A KEGG organism pathway
Organism: Pectobacterium carotovorum subsp. carotovorum PC1 (Prokaryotes > Bacteria > Enterobacteria > Pectobacterium)
Projected from a reference pathway through KEGG orthologs, so not all of it need apply to this organism.

Reaction sequence 1 (genes listed for only part of it):
1. L-Tyrosine => (2S)-3-(4-Hydroxyphenyl)-2-isocyanopropanoate. L-Tyrosine + D-Ribulose 5-phosphate <=> (2S)-3-(4-Hydroxyphenyl)-2-isocyanopropanoate + Hydroxyacetone + Formaldehyde + Orthophosphate + H2O (R12150, EC 4.1.99.24). Catalysed by L-tyrosine isonitrile synthase: PC1_3225.
2. (2S)-3-(4-Hydroxyphenyl)-2-isocyanopropanoate => (2E)-3-(4-Hydroxyphenyl)-2-isocyanoprop-2-enoate. (2S)-3-(4-Hydroxyphenyl)-2-isocyanopropanoate + 2-Oxoglutarate + Oxygen <=> (2E)-3-(4-Hydroxyphenyl)-2-isocyanoprop-2-enoate + Succinate + CO2 + H2O (R12081, EC 1.14.20.9). Catalysed by L-tyrosine isonitrile desaturase/decarboxylase: PC1_3224, PC1_2908.
3. (2E)-3-(4-Hydroxyphenyl)-2-isocyanoprop-2-enoate => Paerucumarin. Reaction R12884. No gene is listed for this step.

The pathway described above: Biosynthesis of various other secondary metabolites - Pectobacterium carotovorum subsp. carotovorum PC1
KEGG pathway pct00997
Class: Metabolism > Biosynthesis of other secondary metabolites
